Methylglyoxal Metabolism in Limosilactobacillus reuteri
Subsystem of Lreu_refined (Lactobacillus_reuteri_MM41A_GEM), a genome-scale metabolic model of Limosilactobacillus reuteri. It holds 3 reactions and 5 genes.
The model file names no subsystems; reactions are grouped by the subsystem or pathway that their identifiers have in BiGG, VMH, KEGG or MetaCyc, so a group may be only a fragment of its pathway.

- Dihydroxyacetone phosphate → Methylglyoxal + Phosphate in the cytosol. Methylglyoxal synthase (EC 4.2.3.3), encoded by check_rea_notes_for_genes_missing.
- H+ + Methylglyoxal + NADPH → Acetol cytosol + NADP+ in the cytosol. Aldose reductase (methylglyoxal) (EC 1.1.1.-), encoded by (MBLCLPDI_01445 or MBLCLPDI_02063 or MBLCLPDI_02063 or MBLCLPDI_01390) or MBLCLPDI_02000.
- H+ + Methylglyoxal + NADH → Acetol cytosol + NAD+ in the cytosol. Aldose reductase (methylglyoxal) (nadh), encoded by MBLCLPDI_01390.

Genes: MBLCLPDI_01445, MBLCLPDI_02063, MBLCLPDI_01390, MBLCLPDI_02000, check_rea_notes_for_genes_missing